AGORA2 Escherichia coli 5 0959: Ascorbate and aldarate metabolism
Organism: Escherichia coli 5 0959
8 reactions and 11 genes.

reaction | equation | compartment | EC | gene rule | PMID
2DDPENTHL: 2-Dehydro-3-deoxy-L-arabinonate hydro-lyase | 2-Dehydro-3-deoxy-L-pentonate -> 2,5-Dioxopentanoate + Water | cytosol | 4.2.1.43 | EC50959_RS05940 or WP_000048190.1 | -
ASCBPL: L-ascorbate 6-phosphate lactonase | L-ascorbate-6-phosphate + Water -> 3-keto-L-gulonate-6-phosphate + proton | cytosol | 3.1.1.- | EC50959_RS09490 | -
GALCTD: galactarate dehydratase | D-Galactarate -> 5-Dehydro-4-deoxy-D-glucarate + Water | cytosol | 4.2.1.42 | EC50959_RS18940 or (WP_000697837.1 or EC50959_RS05870) | -
GLCRAL: 5-dehydro-4-deoxyglucarate aldolase | 5-Dehydro-4-deoxy-D-glucarate -> 2-Hydroxy-3-oxopropanoate + Pyruvate | cytosol | 4.1.2.20 | EC50959_RS18930 | -
2DH3DGLCA: 2-dehydro-3-deoxyglucarate aldolase (EC 4.1.2.20) | 2-Hydroxy-3-oxopropanoate + Pyruvate <-> 2-Dehydro-3-deoxy-D-glucarate | cytosol | 4.1.2.20 | EC50959_RS18930 | -
GLCRD: glucarate dehydratase | D-glucarate(2-) -> 5-Dehydro-4-deoxy-D-glucarate + Water | cytosol | 4.2.1.40 | WP_000098221.1 or WP_000211760.1 or EC50959_RS16900 | -
GLCRHL: D-glucarate hydro-lyase | D-glucarate(2-) -> 2-Dehydro-3-deoxy-D-glucarate + Water | cytosol | 4.2.1.40 | WP_000211760.1 or EC50959_RS16900 or WP_000098221.1 | -
LGCN14LACH: L-Gulono-1,4-lactone lactonohydrolase | L-gulono-1,4-lactone + Water <-> L-gulonate + proton | cytosol | - | WP_000635545.1 | -

Genes: EC50959_RS05940, WP_000048190.1, EC50959_RS18930, EC50959_RS09490, EC50959_RS18940, WP_000697837.1, EC50959_RS05870, WP_000098221.1, WP_000211760.1, EC50959_RS16900, WP_000635545.1